L_lactis_310 (DriesClose/Validation-PaRMMoSaHN): L-lysine biosynthesis VI
Organism: an organism or community that the file does not name
8 reactions and 7 genes.

1. ATP:L-aspartate 4-phosphotransferase, EC 2.7.2.4
   ATP + L-Aspartate <=> ADP + 4-Phospho-L-aspartate  (cytosol)
   Genes: MAHDIM_04450
   KEGG R00480; MetaNetX MNXR96085

2. L-Aspartate-4-semialdehyde:NADP+ oxidoreductase (phosphorylating), EC 1.2.1.11
   Phosphate + NADP + L-Aspartate4-semialdehyde <=> H+ + NADPH + 4-Phospho-L-aspartate  (cytosol)
   Genes: MAHDIM_09135
   KEGG R02291; MetaNetX MNXR96039

3. L-Aspartate-4-semialdehyde hydro-lyase (adding pyruvate and cyclizing), EC 4.3.3.7, 4.2.1.52
   Pyruvate + L-Aspartate4-semialdehyde => H2O + H+ + (2S,4S)-4-Hydroxy-2,3,4,5-tetrahydrodipicolinate  (cytosol)
   Genes: MAHDIM_09125

4. 2,3,4,5-Tetrahydrodipicolinate:NAD+ oxidoreductase, EC 1.17.1.8, 1.3.1.26
   H+ + NADH + (2S,4S)-4-Hydroxy-2,3,4,5-tetrahydrodipicolinate => H2O + NAD + tetrahydrodipicolinate  (cytosol)
   Genes: MAHDIM_08460

5. 2,3,4,5-Tetrahydrodipicolinate:NADP+ oxidoreductase, EC 1.17.1.8, 1.3.1.26
   H+ + NADPH + (2S,4S)-4-Hydroxy-2,3,4,5-tetrahydrodipicolinate => H2O + NADP + tetrahydrodipicolinate  (cytosol)
   Genes: MAHDIM_08460

6. LL-2,6-Diaminoheptanedioate 2-epimerase, EC 5.1.1.7
   LL-2,6-Diaminopimelate <=> meso-2,6-Diaminopimelate  (cytosol)
   KEGG R02735; MetaNetX MNXR97143

7. meso-2,6-diaminoheptanedioate carboxy-lyase (L-lysine-forming), EC 4.1.1.20
   H+ + meso-2,6-Diaminopimelate => CO2 + L-Lysine  (cytosol)
   Genes: MAHDIM_07315
   KEGG R00451; MetaNetX MNXR97141

8. LL-2,6-diaminoheptanedioate:2-oxoglutarate aminotransferase, EC 2.6.1.83
   2-Oxoglutarate + LL-2,6-Diaminopimelate => H2O + H+ + L-Glutamate + tetrahydrodipicolinate  (cytosol)
   Genes: MAHDIM_00625 or MAHDIM_10410
   KEGG R07613; MetaNetX MNXR97144